A KEGG organism pathway
Organism: Planctomyces sp. SH-PL14 (Prokaryotes > Bacteria > Planctomycetota > Planctomyces)
Derived from the reference map by orthology, which does not show that the pathway is active here.

## Reaction sequence 1 (genes listed for only part of it)
(1) Sulfur-carrier protein => Adenylyl-[sulfur-carrier protein]. Reaction R07459. No gene is listed for this step.
(2) Adenylyl-[sulfur-carrier protein] => Thiocarboxy-[sulfur-carrier protein]. Reaction R07461. No gene is listed for this step.
(3) New starting compound: Glycine => Iminoglycine. Glycine + Oxygen <=> Iminoglycine + Hydrogen peroxide (R07463, EC 1.4.3.19). Catalysed by glycine oxidase: hcnC (VT03_29635).
(4) 1-Deoxy-D-xylulose 5-phosphate + Iminoglycine + Thiocarboxy-[sulfur-carrier protein] => 2-[(2R,5Z)-2-Carboxy-4-methylthiazol-5(2H)-ylidene]ethyl phosphate. 1-Deoxy-D-xylulose 5-phosphate + Iminoglycine + Thiocarboxy-[sulfur-carrier protein] <=> 2-[(2R,5Z)-2-Carboxy-4-methylthiazol-5(2H)-ylidene]ethyl phosphate + Sulfur-carrier protein + 2 H2O (R10247, EC 2.8.1.10). Catalysed by thiazole synthase: thiG (VT03_27295).
(5) 2-[(2R,5Z)-2-Carboxy-4-methylthiazol-5(2H)-ylidene]ethyl phosphate => 2-(2-Carboxy-4-methylthiazol-5-yl)ethyl phosphate. Reaction R09977. No gene is listed for this step.
(6) New starting compound: Aminoimidazole ribotide => 4-Amino-2-methyl-5-(phosphooxymethyl)pyrimidine. Aminoimidazole ribotide + S-Adenosyl-L-methionine <=> 4-Amino-2-methyl-5-(phosphooxymethyl)pyrimidine + 5'-Deoxyadenosine + L-Methionine + Formate + CO (R03472, EC 4.1.99.17). Catalysed by phosphomethylpyrimidine synthase: thiC (VT03_06955).
(7) 4-Amino-2-methyl-5-(phosphooxymethyl)pyrimidine => 4-Amino-5-hydroxymethyl-2-methylpyrimidine diphosphate. Reaction R04509. No gene is listed for this step.
(8) 4-Amino-5-hydroxymethyl-2-methylpyrimidine diphosphate + 2-(2-Carboxy-4-methylthiazol-5-yl)ethyl phosphate => Thiamin monophosphate. 4-Amino-5-hydroxymethyl-2-methylpyrimidine diphosphate + 2-(2-Carboxy-4-methylthiazol-5-yl)ethyl phosphate <=> Thiamin monophosphate + Diphosphate + CO2 (R10712, EC 2.5.1.3). Catalysed by thiamine-phosphate pyrophosphorylase: thiE (VT03_07965).
(9) Thiamin monophosphate => Thiamin diphosphate. ATP + Thiamin monophosphate <=> ADP + Thiamin diphosphate (R00617, EC 2.7.4.16). Catalysed by thiamine-monophosphate kinase: thiL (VT03_03995).

## Further reactions
Thiamin monophosphate => Thiamine. Thiamin monophosphate + H2O <=> Thiamine + Orthophosphate (R02135, EC 3.1.3.1, 3.1.3.100). Catalysed by alkaline phosphatase: phoA (VT03_05565); ribosome biogenesis GTPase / thiamine phosphate phosphatase: rsgA (VT03_06940).
4-Amino-5-hydroxymethyl-2-methylpyrimidine diphosphate + 4-Methyl-5-(2-phosphooxyethyl)thiazole => Thiamin monophosphate. 4-Amino-5-hydroxymethyl-2-methylpyrimidine diphosphate + 4-Methyl-5-(2-phosphooxyethyl)thiazole <=> Diphosphate + Thiamin monophosphate (R03223, EC 2.5.1.3). Catalysed by thiamine-phosphate pyrophosphorylase: thiE.
Thiamin diphosphate => Thiamin monophosphate. Thiamin diphosphate + H2O <=> Thiamin monophosphate + Orthophosphate (R00615, EC 3.6.1.-). Catalysed by ribosome biogenesis GTPase / thiamine phosphate phosphatase: rsgA.
Thiamin diphosphate => Thiamin triphosphate. Thiamin diphosphate + ADP <=> Thiamin triphosphate + AMP (R11319, EC 2.7.4.3). Catalysed by adenylate kinase: adk (VT03_27390).
D-Glyceraldehyde 3-phosphate + Pyruvate => 1-Deoxy-D-xylulose 5-phosphate. Pyruvate + D-Glyceraldehyde 3-phosphate <=> 1-Deoxy-D-xylulose 5-phosphate + CO2 (R05636, EC 2.2.1.7). Catalysed by 1-deoxy-D-xylulose-5-phosphate synthase: dxs (VT03_09565).
[Enzyme]-cysteine + L-Cysteine => [Enzyme]-S-sulfanylcysteine. [Enzyme]-cysteine + L-Cysteine <=> [Enzyme]-S-sulfanylcysteine + L-Alanine (R07460, EC 2.8.1.7). Catalysed by cysteine desulfurase: nifS (VT03_28470).

This pathway is Thiamine metabolism - Planctomyces sp. SH-PL14.
KEGG pathway pls00730
Class: Metabolism > Metabolism of cofactors and vitamins
